One subsystem of minNW_allOutput (diCenzo-GC/Tn-Core), a genome-scale metabolic model of an organism or community that the file does not name: 10 reactions.
The model file names no subsystems; reactions are grouped by the subsystem or pathway that their identifiers have in BiGG, VMH, KEGG or MetaCyc, so a group may be only a fragment of its pathway.

reaction | equation | compartment | EC | gene rule | PMID
L-Arginine carboxy-lyase | H+ + L-Arginine => CO2 + Agmatine | cytosol | 4.1.1.19 | - | -
Agmatine amidinohydrolase | H2O + Agmatine => Putrescine + Urea | cytosol | 3.5.3.11 | - | -
N2-Acetyl-L-ornithine:2-oxoglutarate aminotransferase | 2-Oxoglutarate + N-Acetylornithine <=> L-Glutamate + 2-Acetamido-5-oxopentanoate | cytosol | 2.6.1.11 | - | -
N2-Acetyl-L-ornithine:L-glutamate N-acetyltransferase | L-Glutamate + N-Acetylornithine <=> Ornithine + N-Acetyl-L-glutamate | cytosol | 2.3.1.35 | - | -
L-Ornithine carboxy-lyase | H+ + Ornithine => CO2 + Putrescine | cytosol | 4.1.1.17 | - | -
L-Ornithine ammonia-lyase(cyclizing) | Ornithine => H+ + L-Proline + NH3 | cytosol | 4.3.1.12 | - | -
Carbamoyl-phosphate:L-ornithine carbamoyltransferase | Carbamoylphosphate + Ornithine => 2 H+ + Phosphate + Citrulline | cytosol | 2.1.3.3 | - | -
ATP:N-acetyl-L-glutamate 5-phosphotransferase | H+ + ATP + N-Acetyl-L-glutamate <=> ADP + n-acetylglutamyl-phosphate | cytosol | 2.7.2.8 | - | -
N-Acetyl-L-glutamate-5-semialdehyde:NADP+ 5-oxidoreductase | NADPH + n-acetylglutamyl-phosphate => NADP + Phosphate + 2-Acetamido-5-oxopentanoate | cytosol | 1.2.1.38 | - | -
L-Glutamate 5-semialdehyde:NAD+ oxidoreductase | H2O + NAD + L-Glutamate5-semialdehyde => 2 H+ + NADH + L-Glutamate | cytosol | 1.2.1.88, 1.5.1.12 | - | -

Subsystem: Arginine and proline metabolism